Carbohydrate Metabolism in an organism or community that the file does not name
Subsystem of SRR9274844.asm1 (Gibbons-Lab/2021_microbiome_course_data), a genome-scale metabolic model of an organism or community that the file does not name. It holds 14 reactions and 12 genes.
The model file names no subsystems; reactions are grouped by the subsystem or pathway that their identifiers have in BiGG, VMH, KEGG or MetaCyc, so a group may be only a fragment of its pathway.

1. 6-phospho-beta-galactosidase
   H2O + Lactose-6-phosphate <-> D-Galactose 6-phosphate + Beta-D-Glucose  (cytosol)
   Genes: k141_1606_48

2. ATP D-glucose 6-phosphotransferase
   ATP + Beta-D-Glucose -> ADP + Beta D glucose 6 phosphate + H+  (cytosol)
   Genes: k141_303_55

3. Alpha-D-Glucose 1-epimerase
   D-Glucose <-> Beta-D-Glucose  (cytosol)
   Genes: k141_1703_18

4. Arbutin 6-phosphate glucohydrolase
   Arbutin 6-phosphate + H2O -> Beta D glucose 6 phosphate + Hydroquinone  (cytosol)
   Genes: k141_1491_8

5. Acetate CoA ligase AMP-forming
   Acetate + ATP -> Acetyl adenylate + Diphosphate  (cytosol)
   Genes: k141_960_7

6. Acetyl adenylate CoA ligase AMP-forming
   Acetyl adenylate + CoA <-> Acetyl-CoA + AMP  (cytosol)
   Genes: k141_960_7

7. N-acetyl-D-mannosamine kinase
   N-Acetyl-D-mannosamine + ATP -> N-Acetyl-D-mannosamine 6-phosphate + ADP + H+  (cytosol)
   Genes: k141_203_40

8. Aldose 1-epimerase, EC 5.1.3.3
   Alpha D-glucose <-> D-Glucose  (cytosol)
   Genes: k141_21_127

9. Hexokinase (D-glucose:ATP)
   ATP + D-Glucose -> ADP + D-Glucose 6-phosphate + H+  (cytosol)
   Genes: k141_303_55

10. Hexokinase (D-fructose:ATP)
   ATP + D-Fructose -> ADP + D-Fructose 6-phosphate + H+  (cytosol)
   Genes: k141_1017_47

11. NAD synthase (nh3)
   ATP + Deamino-NAD+ + Ammonium -> AMP + NAD+ + Diphosphate + H+  (cytosol)
   Genes: k141_1634_48

12. Phosphoglycolate phosphatase
   2-Phosphoglycolate + H2O -> Glycolate + Phosphate  (cytosol)
   Genes: k141_947_45

13. Ribokinase reversible
   ATP + D-Ribose -> ADP + Alpha-D-Ribose 5-phosphate + H+  (cytosol)
   Genes: k141_189_7

14. Tagatose-6-phosphate kinase
   ATP + D-Tagatose 6-phosphate -> ADP + D-Tagatose 1,6-biphosphate + H+  (cytosol)
   Genes: k141_587_14

Genes: k141_1606_48, k141_960_7, k141_1491_8, k141_203_40, k141_303_55, k141_1703_18, k141_21_127, k141_1017_47, k141_1634_48, k141_947_45, k141_189_7, k141_587_14